Porphyrin and chlorophyll metabolism in Limosilactobacillus reuteri
Subsystem of Lactobacillus reuteri strain 601f (Tjmoutinho/Lactobacillus), a genome-scale metabolic model of Limosilactobacillus reuteri. It holds 15 reactions and 4 genes.
The model file names no subsystems; reactions are grouped by the subsystem or pathway that their identifiers have in BiGG, VMH, KEGG or MetaCyc, so a group may be only a fragment of its pathway.

reaction | equation | compartment | EC | gene rule | PMID
rxn06937_c: L-Glutamate:tRNA(Glu) ligase (AMP-forming) | ATP + L-Glutamate + tRNA-Glu => PPi + AMP + H+ + L-Glutamyl-tRNA-Glu | cytosol | 6.1.1.17, 6.1.1.24 | 1598_._322_._peg_._67 | -
rxn00224_c: protoheme ferro-lyase (protoporphyrin-forming) | Protoporphyrin + Fe2+ <=> Heme + 2 H+ | cytosol | 4.99.1.1 | 1598_._322_._peg_._915 | -
rxn05029_c: ATP:cobinamide Cobeta-adenosyltransferase | ATP + H+ + Cobinamide => Triphosphate + Adenosyl cobinamide | cytosol | 2.5.1.17 | - | -
rxn03536_c: Adenosyl cobinamide kinase | ATP + Adenosyl cobinamide <=> ADP + H+ + Adenosyl cobinamide phosphate | cytosol | 2.7.1.156 | 1598_._322_._peg_._1398 or 1598_._322_._peg_._1399 | -
rxn04413_c: rxn04413 | GTP + Adenosyl cobinamide <=> GDP + H+ + Adenosyl cobinamide phosphate | cytosol | 2.7.1.156 | 1598_._322_._peg_._1398 or 1598_._322_._peg_._1399 | -
rxn03537_c: Adenosyl cobinamide phosphate guanyltransferase | GTP + Adenosyl cobinamide phosphate => PPi + H+ + Adenosylcobinamide-GDP | cytosol | 2.7.7.62 | - | -
rxn03538_c: Adenosylcobalamin 5'-phosphate synthase | alpha-Ribazole + Adenosylcobinamide-GDP => H+ + GMP + Calomide | cytosol | 2.7.8.26 | - | -
rxn02304_c: Protoporphyrinogen-IX:oxygen oxidoreductase | 6 H2O + 2 Protoporphyrin => 3 O2 + 2 ProtoporphyrinogenIX | cytosol | 1.3.3.4 | - | -
rxn02303_c: Coproporphyrinogen:oxygen oxidoreductase(decarboxylating) | 2 H2O + 2 CO2 + ProtoporphyrinogenIX => O2 + 2 H+ + CoproporphyrinogenIII | cytosol | 1.3.3.3 | - | -
rxn02288_c: Uroporphyrinogen-III carboxy-lyase | 4 CO2 + CoproporphyrinogenIII => 4 H+ + UroporphyrinogenIII | cytosol | 4.1.1.37 | - | -
rxn02287_c: S-Adenosyl-L-methionine:uroporphyrin-III C-methyltransferase | 2 S-Adenosyl-L-methionine + UroporphyrinogenIII => 2 S-Adenosyl-homocysteine + H+ + Precorrin 2 | cytosol | 2.1.1.107 | - | -
rxn02774_c: S-Adenosyl-L-methionine:uroporphyrin-III C-methyltransferase | NAD + Precorrin 2 => NADH + 2 H+ + Sirohydrochlorin | cytosol | 1.3.1.76 | - | -
rxn02056_c: S-Adenosyl-L-methionine:uroporphyrin-III C-methyltransferase | Sirohydrochlorin + Fe2+ => 2 H+ + Siroheme | cytosol | 4.99.1.4 | - | -
rxn02897_c: Nicotinate-nucleotide:dimethylbenzimidazole phospho-D-ribosyltransferase | Nicotinate ribonucleotide + Dimethylbenzimidazole => H+ + Niacin + alpha-Ribazole 5'-phosphate | cytosol | 2.4.2.21 | - | -
rxn03150_c: alpha-ribazole 5-phosphate phosphatase | H2O + alpha-Ribazole 5'-phosphate => Phosphate + alpha-Ribazole | cytosol | 3.1.3.73 | - | -

Genes: 1598_._322_._peg_._67, 1598_._322_._peg_._1398, 1598_._322_._peg_._1399, 1598_._322_._peg_._915